Retinol metabolism in Salmonella agona (strain SL483)
Subsystem of Path2Models BMID000000140452, a genome-scale metabolic model of Salmonella agona (strain SL483). It holds 2 reactions and 2 genes.
The model assigns no subsystems; reactions are grouped by the KEGG pathway of their KEGG reaction, so a group may be only a fragment of its pathway. Arrows are two-way because the pipeline did not curate directions.

1. retinol:NAD+ oxidoreductase, EC 1.1.1.1, 1.1.1.105
   H(+) + NADH(2-) + retinal <=> all-trans-retinol + NAD(+)  (intracellular)
   Genes: SeAg_B1530 or SeAg_B1598

2. retinol: NADP+ oxidoreductase, EC 1.1.1.-, 1.1.1.105, 1.1.1.300
   H(+) + retinal + NADPH <=> all-trans-retinol + NADP(+)  (intracellular)
   Genes: SeAg_B1530 or SeAg_B1598